MetaCyc:D-galactose degradation I (Leloir pathway) in an organism or community that the file does not name
Subsystem of Model Exported from COBRA Toolbox (emilpaulitz/PCM), a genome-scale metabolic model of an organism or community that the file does not name. It holds 5 reactions and 2 genes.

1. Phosphoglucomutase, EC 5.4.2.2
   beta-D-glucose 6-phosphate <=> Glucose 1-phosphate  (chloroplast)
   Genes: ATTanz_1_5G51580

2. alpha-D-glucose 1,6-phosphomutase, EC 5.4.2.2
   2 H+, proton + Glucose 1-phosphate <=> D-Glucose 6-phosphate  (chloroplast)
   Genes: ATTanz_1_5G51580

3. UDP-glucose:alpha-D-galactose-1-phosphate uridylyltransferase, EC 2.7.7.12
   UDP-Glucose + alpha-D-Galactose 1-phosphate <=> UDP-alpha-D-galactose + 2 H+, proton + Glucose 1-phosphate  (chloroplast)
   Note: Evidence and GPR from Uniprot or BRENDA

4. UDPG epimerase, EC 5.1.3.2
   UDP-Glucose <=> UDP-alpha-D-galactose  (chloroplast)
   Genes: ATTanz_1_2G38240

5. ATP:alpha-D-galactose 1-phosphotransferase, EC 2.7.1.6
   Adenosine 5-triphosphate + H+, proton + alpha-D-Galactose <=> Adenosine 5-diphosphate + alpha-D-Galactose 1-phosphate  (chloroplast)
   Note: Evidence and GPR from Uniprot or BRENDA

Genes: ATTanz_1_5G51580, ATTanz_1_2G38240